One subsystem of filtered-Reactions.tbl (DriesClose/Validation-PaRMMoSaHN), a genome-scale metabolic model of an organism or community that the file does not name: 6 reactions and 1 gene.

reaction | equation | compartment | EC | gene rule | PMID
ATP:NAD+ 2'-phosphotransferase | ATP + NAD -> H+ + ADP + NADP | cytosol | 2.7.1.23 | BPNJPA_06725 | -
NAD kinase (GTP) | NAD + GTP -> H+ + NADP + GDP | cytosol | 2.7.1.23 | BPNJPA_06725 | -
NAD kinase (dATP) | NAD + dATP -> H+ + NADP + dADP | cytosol | 2.7.1.23 | BPNJPA_06725 | -
NAD kinase (dGTP) | NAD + dGTP -> H+ + NADP + dGDP | cytosol | 2.7.1.23 | BPNJPA_06725 | -
NAD kinase (dCTP) | NAD + dCTP -> H+ + NADP + dCDP | cytosol | 2.7.1.23 | BPNJPA_06725 | -
NAD kinase (dTTP) | NAD + TTP -> H+ + NADP + dTDP | cytosol | 2.7.1.23 | BPNJPA_06725 | -

Subsystem: PWY-8148